Path2Models BMID000000141313: Carbon fixation in photosynthetic organisms
Organism: Xanthomonas oryzae pv. oryzae (strain MAFF 311018)
19 reactions and 25 genes.
The model assigns no subsystems; reactions are grouped by the KEGG pathway of their KEGG reaction, so a group may be only a fragment of its pathway. Arrows are two-way because the pipeline did not curate directions.

- D-fructofuranose 1,6-bisphosphate(4-) ⇌ D-glyceraldehyde 3-phosphate + glycerone phosphate in the intracellular. D-fructose-1,6-bisphosphate D-glyceraldehyde-3-phosphate-lyase (glycerone-phosphate-forming) (EC 4.1.2.13), encoded by XOO_3212 or MetaCyc_GIX9_3264_MONOMER. KEGG R01068, R01070.
- H(+) + NADH(2-) + 3-phosphonato-D-glyceroyl phosphate(4-) ⇌ D-glyceraldehyde 3-phosphate + NAD(+) + phosphate in the intracellular. D-glyceraldehyde-3-phosphate:NAD+ oxidoreductase (phosphorylating) (EC 1.2.1.12, 1.2.1.13, 1.2.1.59), encoded by XOO_1097 or MetaCyc_GIX9_1121_MONOMER. KEGG R01061.
- glycerone phosphate ⇌ D-glyceraldehyde 3-phosphate in the intracellular. D-glyceraldehyde-3-phosphate aldose-ketose-isomerase (EC 5.3.1.1), encoded by XOO_3069 or MetaCyc_GIX9_3120_MONOMER. KEGG R01015.
- sedoheptulose 7-phosphate(2-) + D-glyceraldehyde 3-phosphate ⇌ D-xylulose 5-phosphate(2-) + D-ribose 5-phosphate in the intracellular. Sedoheptulose-7-phosphate:D-glyceraldehyde-3-phosphate glycolaldehyde transferase (EC 2.2.1.1), encoded by XOO_1070 or MetaCyc_GIX9_1094_MONOMER. KEGG R01641.
- D-ribulose 5-phosphate(2-) ⇌ D-ribose 5-phosphate in the intracellular. D-ribose-5-phosphate aldose-ketose-isomerase (EC 5.3.1.20, 5.3.1.6), encoded by XOO_0240 or XOO_1023 or MetaCyc_GIX9_1047_MONOMER. KEGG R01056.
- D-xylulose 5-phosphate(2-) ⇌ D-ribulose 5-phosphate(2-) in the intracellular. D-Ribulose-5-phosphate 3-epimerase (EC 5.1.3.1), encoded by XOO_3827 or MetaCyc_GIX9_3884_MONOMER. KEGG R01529.
- D-xylulose 5-phosphate(2-) + D-erythrose 4-phosphate(2-) ⇌ D-glyceraldehyde 3-phosphate + beta-D-fructofuranose 6-phosphate(2-) in the intracellular. D-Fructose 6-phosphate:D-glyceraldehyde-3-phosphate glycolaldehyde transferase (EC 2.2.1.1), encoded by XOO_1070 or MetaCyc_GIX9_1094_MONOMER. KEGG R01067, R01830.
- H(+) + 3-phosphonato-D-glyceroyl phosphate(4-) + NADPH ⇌ NADP(+) + D-glyceraldehyde 3-phosphate + phosphate in the intracellular. D-glyceraldehyde-3-phosphate:NADP+ oxidoreductase (phosphorylating) (EC 1.2.1.13, 1.2.1.59), encoded by XOO_1097 or MetaCyc_GIX9_1121_MONOMER. KEGG R01063.
- CO(2) + pyruvate + NADPH ⇌ NADP(+) + (S)-malate in the intracellular. (S)-Malate:NADP+ oxidoreductase(oxaloacetate-decarboxylating) (EC 1.1.1.38, 1.1.1.39, 1.1.1.40, 4.1.1.3), encoded by XOO_1015 or MetaCyc_GIX9_1039_MONOMER. KEGG R00216.
- H(+) + NADH(2-) + oxaloacetate ⇌ NAD(+) + (S)-malate in the intracellular. (S)-malate:NAD+ oxidoreductase (EC 1.1.1.299, 1.1.1.37, 1.1.1.38), encoded by XOO_0886 or MetaCyc_GIX9_900_MONOMER. KEGG R00342.
- NAD(+) + (S)-malate ⇌ NADH(2-) + CO(2) + pyruvate in the intracellular. (S)-malate:NAD+ oxidoreductase (decarboxylating) (EC 1.1.1.38, 1.1.1.39, 1.1.1.40, 4.1.1.3), encoded by XOO_1015 or MetaCyc_GIX9_1039_MONOMER. KEGG R00214.
- H(+) + oxaloacetate + phosphate ⇌ CO(2) + H2O + phosphoenolpyruvate in the intracellular. phosphate:oxaloacetate carboxy-lyase (adding phosphate;phosphoenolpyruvate-forming) (EC 4.1.1.31), encoded by XOO_3578. KEGG R00345.
- CO(2) + ADP + phosphoenolpyruvate ⇌ ATP + oxaloacetate in the intracellular. ATP:oxaloacetate carboxy-lyase (transphosphorylating;phosphoenolpyruvate-forming) (EC 4.1.1.49), encoded by XOO_3578. KEGG R00341.
- H(+) + oxaloacetate + NADPH ⇌ NADP(+) + (S)-malate in the intracellular. (S)-malate:NADP+ oxidoreductase (EC 1.1.1.299, 1.1.1.82), encoded by XOO_0886. KEGG R00343.
- oxaloacetate + L-glutamate ⇌ 2-oxoglutarate + L-aspartate(1-) in the intracellular. L-Aspartate:2-oxoglutarate aminotransferase (EC 2.6.1.1), encoded by XOO_0992 or MetaCyc_GIX9_1016_MONOMER. KEGG R00355.
- pyruvate + L-glutamate ⇌ 2-oxoglutarate + L-alanine zwitterion in the intracellular. L-Alanine:2-oxoglutarate aminotransferase (EC 2.6.1.2), encoded by XOO_0992 or MetaCyc_GIX9_1016_MONOMER. KEGG R00258.
- H2O + D-fructofuranose 1,6-bisphosphate(4-) ⇌ beta-D-fructofuranose 6-phosphate(2-) + phosphate in the intracellular. D-Fructose-1,6-bisphosphate 1-phosphohydrolase (EC 3.1.3.11), encoded by XOO_0016 or XOO_0878 or MetaCyc_GIX9_16_MONOMER. KEGG R00762, R04780.
- D-erythrose 4-phosphate(2-) + glycerone phosphate ⇌ sedoheptulose 1,7-bisphosphate(4-) in the intracellular. Sedoheptulose 1,7-bisphosphate D-glyceraldehyde-3-phosphate-lyase (EC 4.1.2.-, 4.1.2.13), encoded by XOO_3212. KEGG R01829.
- 3-phosphonato-D-glyceroyl phosphate(4-) + ADP ⇌ 3-phospho-D-glycerate + ATP in the intracellular. ATP:3-phospho-D-glycerate 1-phosphotransferase (EC 2.7.2.3), encoded by XOO_3215 or MetaCyc_GIX9_3267_MONOMER. KEGG R01512.